Reactions with no subsystem in Mycoplasma putrefaciens Mput9231
Subsystem of Path2Models BMID000000142403, a genome-scale metabolic model of Mycoplasma putrefaciens Mput9231. It holds 4 reactions and 4 genes.

1. pyruvate:NAD+ 2-oxidoreductase (CoA-acetylating), EC 1.2.1.-, 1.2.1.51, 1.2.4.1, 1.8.1.4, 2.3.1.12
   CoA + pyruvate + NAD(+) <=> NADH(2-) + CO(2) + acetyl-CoA(4-)  (intracellular)
   Genes: MPUT9231_1570 or MPUT9231_1620 or MPUT9231_1630 or MPUT9231_1650
   KEGG R00209

2. 2-Oxoglutarate dehydrogenase complex, EC 1.2.1.52, 1.2.4.2, 1.8.1.4, 2.3.1.61
   CoA + 2-oxoglutarate + NAD(+) <=> NADH(2-) + CO(2) + succinyl-CoA(5-)  (intracellular)
   Genes: MPUT9231_1570 or MPUT9231_1650
   KEGG R08549

3. 2-oxoglutarate:[dihydrolipoyllysine-residue succinyltransferase]-lipoyllysine 2-oxidoreductase (decarboxylating, acceptor-succinylating), EC 1.2.4.2
   2 H(+) + 2-oxoglutarate + Enzyme N6-(lipoyl)lysine <=> CO(2) + [Dihydrolipoyllysine-residue succinyltransferase] S-succinyldihydrolipoyllysine  (intracellular)
   Genes: MPUT9231_1570 or MPUT9231_1650
   KEGG R01700

4. BIOMASS_REACTION
   glycine + L-tyrosine zwitterion + L-aspartate(1-) + L-lysinium(1+) + L-threonine zwitterion + L-isoleucine zwitterion + L-leucine zwitterion + L-valine zwitterion + L-argininium(1+) + L-asparagine zwitterion + glutamate(1-) + L-glutamine zwitterion + L-proline + L-histidine zwitterion + L-alanine zwitterion + L-serine + L-cysteine zwitterion + L-methionine zwitterion + L-phenylalanine + L-tryptophan zwitterion + AMP + GMP(3-) + CMP + UMP(2-) + dAMP + dGMP(2-) + dCMP(2-) + dTMP + glycogen + ATP => ADP + phosphate + biomass  (biomass)